KBase model GCF_001482365.1: Starch and sucrose metabolism
Organism: Kocuria flava
11 reactions and 14 genes.
The model file names no subsystems; reactions are grouped by the subsystem or pathway that their identifiers have in BiGG, VMH, KEGG or MetaCyc, so a group may be only a fragment of its pathway.

reaction | equation | compartment | EC | gene rule | PMID
rxn02004_c0: Trehalose-6-phosphate phosphohydrolase | H2O + Trehalose 6-phosphate -> Phosphate + TRHL | cytosol | 3.1.3.12 | AS188_RS15115 and AS188_RS06455 | -
rxn01134_c0: Maltose alpha-D-glucosylmutase | Maltose <-> TRHL | cytosol | 5.4.99.16 | AS188_RS02025 and AS188_RS06395 | -
rxn01966_c0: alpha,alpha-Trehalose:orthophosphate beta-D-glucosyltransferase | Phosphate + TRHL <-> D-Glucose + beta-D-Glucose 1-phosphate | cytosol | 2.4.1.64 | AS188_RS01385 | -
rxn08127_c0: Amylomaltase (maltotetraose) | Maltose + Maltotetraose <-> D-Glucose + Maltopentaose | cytosol | 2.4.1.25, 2.4.1.8, 3.2.1.20 | AS188_RS15625 | -
rxn01132_c0: Maltose:phosphate 1-beta-D-glucosyltransferase | Phosphate + Maltose <-> D-Glucose + beta-D-Glucose 1-phosphate | cytosol | 2.4.1.8 | AS188_RS01385 | -
rxn08128_c0: Amylomaltase (maltopentaose) | Maltose + Maltopentaose <-> D-Glucose + Maltohexaose | cytosol | 2.4.1.25, 2.4.1.8, 3.2.1.20 | AS188_RS15625 | -
rxn08126_c0: Amylomaltase (maltotriose) | Maltose + Amylotriose <-> D-Glucose + Maltotetraose | cytosol | 2.4.1.25, 2.4.1.8, 3.2.1.20 | AS188_RS15625 | -
rxn05746_c0: Maltodextrin glucosidase (maltotriose) | H2O + Amylotriose <-> D-Glucose + Maltose | cytosol | 2.4.1.8, 3.2.1.20 | AS188_RS14710 | -
rxn00022_c0: maltose glucohydrolase | H2O + Maltose -> 2 D-Glucose | cytosol | 3.2.1.20 | AS188_RS14710 or (AS188_RS10400 and AS188_RS01455) or AS188_RS10425 | -
rxn00577_c0: sucrose:phosphate alpha-D-glucosyltransferase | Phosphate + Sucrose <-> D-Fructose + Glucose-1-phosphate | cytosol | 2.4.1.7 | AS188_RS02605 | -
rxn00695_c0: ATP:alpha-D-glucose-1-phosphate adenylyltransferase | ATP + Glucose-1-phosphate <-> PPi + ADPglucose | cytosol | 2.7.7.27 | AS188_RS09990 and AS188_RS12945 and AS188_RS16050 | -

Genes: AS188_RS14710, AS188_RS10400, AS188_RS01455, AS188_RS10425, AS188_RS15625, AS188_RS02025, AS188_RS06395, AS188_RS09990, AS188_RS12945, AS188_RS16050, AS188_RS01385, AS188_RS15115, AS188_RS06455, AS188_RS02605